Methane metabolism in Escherichia coli 2875150
Subsystem of AGORA2 Escherichia coli 2875150, a genome-scale metabolic model of Escherichia coli 2875150, version 2.01. It holds 5 reactions and 6 genes.

1. 6-phospho-3-hexuloisomerase, EC 5.3.1.27
   D-arabino-6-Phospho-hex-3-ulose <=> D-Fructose 6-phosphate  (cytosol)
   Genes: WP_001406567.1 or WP_001406341.1

2. alpha,beta-Dihydroxyethyl-TPP:formaldehyde glycolaldehydetransferase
   alpha,beta-Dihydroxyethyl-ThDP + formaldehyde <=> glycerone + H+ + Thiamine diphosphate  (cytosol)
   Genes: WP_000006815.1

3. D-Xylulose-5-phosphate:formaldehyde glycolaldehydetransferase
   formaldehyde + D-xylulose 5-phosphate(2-) <=> glycerone + Glyceraldehyde 3-phosphate  (cytosol)
   Genes: WP_000006815.1

4. formaldehyde dehydrogenase, EC 1.1.1, 1.1.1.284
   hydroxymethylglutathione + NAD+ <=> S-formylglutathionate(1-) + H+ + NADH  (cytosol)
   Genes: WP_000842102.1 or EC2875150_RS20700

5. S-(hydroxymethyl)glutathione:NADP+ oxidoreductase, EC 1.1.1.284
   S-(hydroxymethyl)glutathione(1-) + NADP+ <=> S-formylglutathionate(1-) + H+ + NADPH  (cytosol)
   Genes: WP_000646137.1 or (WP_000842102.1 or EC2875150_RS20700)